# Biosynthesis of amino acids - Polyangium aurulentum
KEGG pathway pauu01230
Organism: Polyangium aurulentum (Prokaryotes > Bacteria > Myxococcota > Polyangium)
Projected from a reference pathway through KEGG orthologs, so not all of it need apply to this organism.
Class: Pathway map

This map presents a modular architecture of the biosynthesis pathways of twenty amino acids, which may be viewed as consisting of the core part and its extensions. The core part is the KEGG module for conversion of three-carbon compounds from glyceraldehyde-3P to pyruvate, together with the pathways around serine and glycine. This KEGG module is the most conserved one in the KEGG MODULE database and is found in almost all the completely sequenced genomes. The extensions are the pathways containing the reaction modules RM001, RM033, RM032, and RM002 for biosynthesis of branched-chain amino acids (left) and basic amino acids (bottom), and the pathways for biosynthesis of histidine and aromatic amino acids (top right). It is interesting to note that the so-called essential amino acids that cannot be synthesized in human and other organisms generally appear in these extensions. Furthermore, the bottom extension of basic amino acids appears to be most divergent containing multiple pathways for lysine biosynthesis and multiple gene sets for arginine biosynthesis.

## Lysine biosynthesis, succinyl-DAP pathway, aspartate => lysine (module M00016, complete in this genome)
1. L-Aspartate => 4-Phospho-L-aspartate. ATP + L-Aspartate <=> ADP + 4-Phospho-L-aspartate (R00480, EC 2.7.2.4). Catalysed by aspartate kinase: E8A73_023625, E8A73_031320; bifunctional aspartokinase / homoserine dehydrogenase 1: thrA (E8A73_032370).
2. 4-Phospho-L-aspartate => L-Aspartate 4-semialdehyde. L-Aspartate 4-semialdehyde + Orthophosphate + NADP+ <=> 4-Phospho-L-aspartate + NADPH + H+ (R02291, EC 1.2.1.11). Catalysed by aspartate-semialdehyde dehydrogenase: E8A73_043005.
3. L-Aspartate 4-semialdehyde => (2S,4S)-4-Hydroxy-2,3,4,5-tetrahydrodipicolinate. L-Aspartate 4-semialdehyde + Pyruvate <=> (2S,4S)-4-Hydroxy-2,3,4,5-tetrahydrodipicolinate + H2O (R10147, EC 4.3.3.7). Catalysed by 4-hydroxy-tetrahydrodipicolinate synthase: dapA (E8A73_016615), E8A73_037305.
4. (2S,4S)-4-Hydroxy-2,3,4,5-tetrahydrodipicolinate => 2,3,4,5-Tetrahydrodipicolinate. 2,3,4,5-Tetrahydrodipicolinate + NAD+ + H2O <=> (2S,4S)-4-Hydroxy-2,3,4,5-tetrahydrodipicolinate + NADH + H+ (R04198, EC 1.17.1.8). Catalysed by 4-hydroxy-tetrahydrodipicolinate reductase: dapB (E8A73_016620). Alternatively: 2,3,4,5-Tetrahydrodipicolinate + NADP+ + H2O <=> (2S,4S)-4-Hydroxy-2,3,4,5-tetrahydrodipicolinate + NADPH + H+ (R04199, EC 1.17.1.8). Catalysed by 4-hydroxy-tetrahydrodipicolinate reductase: dapB.
5. 2,3,4,5-Tetrahydrodipicolinate => N-Succinyl-2-L-amino-6-oxoheptanedioate. Succinyl-CoA + 2,3,4,5-Tetrahydrodipicolinate + H2O <=> CoA + N-Succinyl-2-L-amino-6-oxoheptanedioate (R04365, EC 2.3.1.117). Catalysed by 2,3,4,5-tetrahydropyridine-2,6-dicarboxylate N-succinyltransferase: E8A73_047980.
6. N-Succinyl-2-L-amino-6-oxoheptanedioate => N-Succinyl-LL-2,6-diaminoheptanedioate. N-Succinyl-LL-2,6-diaminoheptanedioate + 2-Oxoglutarate <=> N-Succinyl-2-L-amino-6-oxoheptanedioate + L-Glutamate (R04475, EC 2.6.1.17). Catalysed by acetylornithine/N-succinyldiaminopimelate aminotransferase: E8A73_017515.
7. N-Succinyl-LL-2,6-diaminoheptanedioate => LL-2,6-Diaminoheptanedioate. N-Succinyl-LL-2,6-diaminoheptanedioate + H2O <=> Succinate + LL-2,6-Diaminoheptanedioate (R02734, EC 3.5.1.18). Catalysed by succinyl-diaminopimelate desuccinylase: dapE (E8A73_047975).
8. LL-2,6-Diaminoheptanedioate <=> meso-2,6-Diaminoheptanedioate (R02735, EC 5.1.1.7). Catalysed by diaminopimelate epimerase: dapF (E8A73_013815).
9. meso-2,6-Diaminoheptanedioate => L-Lysine. meso-2,6-Diaminoheptanedioate <=> L-Lysine + CO2 (R00451, EC 4.1.1.20). Catalysed by diaminopimelate decarboxylase: E8A73_040715, lysA (E8A73_043990).

## Histidine biosynthesis, PRPP => histidine (module M00026, complete in this genome)
1. 5-Phospho-alpha-D-ribose 1-diphosphate => 1-(5-Phospho-D-ribosyl)-ATP. 1-(5-Phospho-D-ribosyl)-ATP + Diphosphate <=> ATP + 5-Phospho-alpha-D-ribose 1-diphosphate (R01071, EC 2.4.2.17). Catalysed by ATP phosphoribosyltransferase: hisG (E8A73_020325); ATP phosphoribosyltransferase regulatory subunit: E8A73_010715.
2. 1-(5-Phospho-D-ribosyl)-ATP => Phosphoribosyl-AMP. 1-(5-Phospho-D-ribosyl)-ATP + H2O <=> Phosphoribosyl-AMP + Diphosphate (R04035, EC 3.6.1.31). Catalysed by phosphoribosyl-AMP cyclohydrolase / phosphoribosyl-ATP pyrophosphohydrolase: E8A73_019375.
3. Phosphoribosyl-AMP => 5-(5-Phospho-D-ribosylaminoformimino)-1-(5-phosphoribosyl)-imidazole-4-carboxamide. Phosphoribosyl-AMP + H2O <=> 5-(5-Phospho-D-ribosylaminoformimino)-1-(5-phosphoribosyl)-imidazole-4-carboxamide (R04037, EC 3.5.4.19). Catalysed by phosphoribosyl-AMP cyclohydrolase / phosphoribosyl-ATP pyrophosphohydrolase: E8A73_019375.
4. 5-(5-Phospho-D-ribosylaminoformimino)-1-(5-phosphoribosyl)-imidazole-4-carboxamide <=> N-(5'-Phospho-D-1'-ribulosylformimino)-5-amino-1-(5''-phospho-D-ribosyl)-4-imidazolecarboxamide (R04640, EC 5.3.1.16). Catalysed by phosphoribosylformimino-5-aminoimidazole carboxamide ribotide isomerase: E8A73_044195.
5. N-(5'-Phospho-D-1'-ribulosylformimino)-5-amino-1-(5''-phospho-D-ribosyl)-4-imidazolecarboxamide => D-erythro-1-(Imidazol-4-yl)glycerol 3-phosphate. N-(5'-Phospho-D-1'-ribulosylformimino)-5-amino-1-(5''-phospho-D-ribosyl)-4-imidazolecarboxamide + L-Glutamine <=> D-erythro-1-(Imidazol-4-yl)glycerol 3-phosphate + 1-(5'-Phosphoribosyl)-5-amino-4-imidazolecarboxamide + L-Glutamate (R04558, EC 4.3.2.10). Catalysed by imidazole glycerol-phosphate synthase subunit HisF: hisF (E8A73_047645); imidazole glycerol-phosphate synthase subunit HisH: hisH (E8A73_044130).
6. D-erythro-1-(Imidazol-4-yl)glycerol 3-phosphate => 3-(Imidazol-4-yl)-2-oxopropyl phosphate. D-erythro-1-(Imidazol-4-yl)glycerol 3-phosphate <=> 3-(Imidazol-4-yl)-2-oxopropyl phosphate + H2O (R03457, EC 4.2.1.19). Catalysed by imidazoleglycerol-phosphate dehydratase: hisB (E8A73_044125).
7. 3-(Imidazol-4-yl)-2-oxopropyl phosphate => L-Histidinol phosphate. L-Histidinol phosphate + 2-Oxoglutarate <=> 3-(Imidazol-4-yl)-2-oxopropyl phosphate + L-Glutamate (R03243, EC 2.6.1.9). Catalysed by histidinol-phosphate aminotransferase: hisC (E8A73_032555).
8. L-Histidinol phosphate => L-Histidinol. L-Histidinol phosphate + H2O <=> L-Histidinol + Orthophosphate (R03013, EC 3.1.3.15). Catalysed by histidinol-phosphatase: E8A73_029575.
9. L-Histidinol => L-Histidinal. L-Histidinol + NAD+ <=> L-Histidinal + NADH + H+ (R03012, EC 1.1.1.23). Catalysed by histidinol dehydrogenase: hisD (E8A73_026870).
10. L-Histidinal => L-Histidine. L-Histidinal + H2O + NAD+ <=> L-Histidine + NADH + H+ (R01163, EC 1.1.1.23). Catalysed by histidinol dehydrogenase: hisD.

## Shikimate pathway, phosphoenolpyruvate + erythrose-4P => chorismate (module M00022, complete in this genome)
1. Phosphoenolpyruvate + D-Erythrose 4-phosphate => 2-Dehydro-3-deoxy-D-arabino-heptonate 7-phosphate. Phosphoenolpyruvate + D-Erythrose 4-phosphate + H2O <=> 2-Dehydro-3-deoxy-D-arabino-heptonate 7-phosphate + Orthophosphate (R01826, EC 2.5.1.54). Catalysed by 3-deoxy-7-phosphoheptulonate synthase: E8A73_022085, E8A73_022830; 3-deoxy-7-phosphoheptulonate synthase: E8A73_035550, aroF (E8A73_039825).
2. 2-Dehydro-3-deoxy-D-arabino-heptonate 7-phosphate => 3-Dehydroquinate. 2-Dehydro-3-deoxy-D-arabino-heptonate 7-phosphate <=> 3-Dehydroquinate + Orthophosphate (R03083, EC 4.2.3.4). Catalysed by 3-dehydroquinate synthase: aroB (E8A73_015240); shikimate kinase / 3-dehydroquinate synthase: aroB (E8A73_013830).
3. 3-Dehydroquinate => 3-Dehydroshikimate. 3-Dehydroquinate <=> 3-Dehydroshikimate + H2O (R03084, EC 4.2.1.10). Catalysed by 3-dehydroquinate dehydratase II: aroQ (E8A73_035620).
4. 3-Dehydroshikimate => Shikimate. Shikimate + NADP+ <=> 3-Dehydroshikimate + NADPH + H+ (R02413, EC 1.1.1.25). Catalysed by shikimate dehydrogenase: E8A73_005985.
5. Shikimate => Shikimate 3-phosphate. ATP + Shikimate <=> ADP + Shikimate 3-phosphate (R02412, EC 2.7.1.71). Catalysed by shikimate kinase / 3-dehydroquinate synthase: aroB.
6. Shikimate 3-phosphate => 5-O-(1-Carboxyvinyl)-3-phosphoshikimate. Phosphoenolpyruvate + Shikimate 3-phosphate <=> Orthophosphate + 5-O-(1-Carboxyvinyl)-3-phosphoshikimate (R03460, EC 2.5.1.19). Catalysed by 3-phosphoshikimate 1-carboxyvinyltransferase: aroA (E8A73_003625).
7. 5-O-(1-Carboxyvinyl)-3-phosphoshikimate => Chorismate. 5-O-(1-Carboxyvinyl)-3-phosphoshikimate <=> Chorismate + Orthophosphate (R01714, EC 4.2.3.5). Catalysed by chorismate synthase: aroC (E8A73_013825).

## Tryptophan biosynthesis, chorismate => tryptophan (module M00023, complete in this genome)
1. Chorismate => Anthranilate. Chorismate + Ammonia <=> Anthranilate + Pyruvate + H2O (R00985, EC 4.1.3.27). Catalysed by anthranilate synthase component I: E8A73_015220, E8A73_034705; anthranilate synthase component II: E8A73_026255. Alternatively: Chorismate + L-Glutamine <=> Anthranilate + Pyruvate + L-Glutamate (R00986, EC 4.1.3.27). Catalysed by anthranilate synthase component I: E8A73_015220, E8A73_034705; anthranilate synthase component II: E8A73_026255.
2. Anthranilate => N-(5-Phospho-D-ribosyl)anthranilate. N-(5-Phospho-D-ribosyl)anthranilate + Diphosphate <=> Anthranilate + 5-Phospho-alpha-D-ribose 1-diphosphate (R01073, EC 2.4.2.18). Catalysed by anthranilate phosphoribosyltransferase: trpD (E8A73_026250), E8A73_042170.
3. N-(5-Phospho-D-ribosyl)anthranilate <=> 1-(2-Carboxyphenylamino)-1-deoxy-D-ribulose 5-phosphate (R03509, EC 5.3.1.24). Catalysed by phosphoribosylanthranilate isomerase: E8A73_028115, E8A73_033010.
4. 1-(2-Carboxyphenylamino)-1-deoxy-D-ribulose 5-phosphate => Indoleglycerol phosphate. 1-(2-Carboxyphenylamino)-1-deoxy-D-ribulose 5-phosphate <=> Indoleglycerol phosphate + CO2 + H2O (R03508, EC 4.1.1.48). Catalysed by indole-3-glycerol phosphate synthase: E8A73_026245.
5. Indoleglycerol phosphate => L-Tryptophan. L-Serine + Indoleglycerol phosphate <=> L-Tryptophan + D-Glyceraldehyde 3-phosphate + H2O (R02722, EC 4.2.1.20). Catalysed by tryptophan synthase alpha chain: trpA (E8A73_028140); tryptophan synthase beta chain: trpB (E8A73_028135).

## Glycolysis, core module involving three-carbon compounds (module M00002, complete in this genome)
1. Glycerone phosphate <=> D-Glyceraldehyde 3-phosphate. D-Glyceraldehyde 3-phosphate <=> Glycerone phosphate (R01015, EC 5.3.1.1). Catalysed by triosephosphate isomerase (TIM): tpiA (E8A73_018845).
2. D-Glyceraldehyde 3-phosphate <=> 3-Phospho-D-glyceroyl phosphate. D-Glyceraldehyde 3-phosphate + Orthophosphate + NAD+ <=> 3-Phospho-D-glyceroyl phosphate + NADH + H+ (R01061, EC 1.2.1.12). Catalysed by glyceraldehyde 3-phosphate dehydrogenase (phosphorylating): gap (E8A73_018855).
3. 3-Phospho-D-glyceroyl phosphate <=> 3-Phospho-D-glycerate. ATP + 3-Phospho-D-glycerate <=> ADP + 3-Phospho-D-glyceroyl phosphate (R01512, EC 2.7.2.3). Catalysed by phosphoglycerate kinase: E8A73_018850.
4. 3-Phospho-D-glycerate <=> 2-Phospho-D-glycerate. 2-Phospho-D-glycerate <=> 3-Phospho-D-glycerate (R01518, EC 5.4.2.11, 5.4.2.12). Catalysed by 2,3-bisphosphoglycerate-dependent phosphoglycerate mutase: gpmA (E8A73_029060); 2,3-bisphosphoglycerate-independent phosphoglycerate mutase: gpmI (E8A73_000750); 2,3-bisphosphoglycerate-dependent phosphoglycerate mutase: E8A73_020630.
5. 2-Phospho-D-glycerate <=> Phosphoenolpyruvate. 2-Phospho-D-glycerate <=> Phosphoenolpyruvate + H2O (R00658, EC 4.2.1.11). Catalysed by enolase 1/2/3: eno (E8A73_006370).
6. Phosphoenolpyruvate => Pyruvate. ATP + Pyruvate <=> ADP + Phosphoenolpyruvate (R00200, EC 2.7.1.40). Catalysed by pyruvate kinase: pyk (E8A73_043985).

## Threonine biosynthesis, aspartate => homoserine => threonine (module M00018, complete in this genome)
1. L-Aspartate => 4-Phospho-L-aspartate. Reaction R00480 (E8A73_023625, E8A73_031320, thrA), as in step 1 of module M00016.
2. 4-Phospho-L-aspartate => L-Aspartate 4-semialdehyde. Reaction R02291 (E8A73_043005), as in step 2 of module M00016.
3. L-Aspartate 4-semialdehyde => L-Homoserine. L-Homoserine + NAD+ <=> L-Aspartate 4-semialdehyde + NADH + H+ (R01773, EC 1.1.1.3). Catalysed by bifunctional aspartokinase / homoserine dehydrogenase 1: thrA. Alternatively: L-Homoserine + NADP+ <=> L-Aspartate 4-semialdehyde + NADPH + H+ (R01775, EC 1.1.1.3). Catalysed by bifunctional aspartokinase / homoserine dehydrogenase 1: thrA.
4. L-Homoserine => O-Phospho-L-homoserine. ATP + L-Homoserine <=> ADP + O-Phospho-L-homoserine (R01771, EC 2.7.1.39). Catalysed by homoserine kinase type II: E8A73_019325.
5. O-Phospho-L-homoserine => L-Threonine. O-Phospho-L-homoserine + H2O <=> L-Threonine + Orthophosphate (R01466, EC 4.2.3.1). Catalysed by threonine synthase: thrC (E8A73_032365).

## Pentose phosphate pathway, non-oxidative phase, fructose-6P => ribose-5P (module M00007, complete in this genome)
1. D-Fructose 6-phosphate + D-Glyceraldehyde 3-phosphate <=> D-Erythrose 4-phosphate + D-Xylulose 5-phosphate (R01067, EC 2.2.1.1). Catalysed by transketolase: tkt (E8A73_033670).
2. D-Erythrose 4-phosphate + D-Fructose 6-phosphate <=> Sedoheptulose 7-phosphate + D-Glyceraldehyde 3-phosphate. Sedoheptulose 7-phosphate + D-Glyceraldehyde 3-phosphate <=> D-Erythrose 4-phosphate + D-Fructose 6-phosphate (R08575, EC 2.2.1.2). Catalysed by transaldolase: fsa (E8A73_004045), E8A73_034140.
3. Sedoheptulose 7-phosphate + D-Glyceraldehyde 3-phosphate <=> D-Ribose 5-phosphate + D-Xylulose 5-phosphate (R01641, EC 2.2.1.1). Catalysed by transketolase: tkt.
4. D-Xylulose 5-phosphate <=> D-Ribulose 5-phosphate. D-Ribulose 5-phosphate <=> D-Xylulose 5-phosphate (R01529, EC 5.1.3.1). Catalysed by ribulose-phosphate 3-epimerase: rpe (E8A73_013625).
5. D-Ribulose 5-phosphate <=> D-Ribose 5-phosphate. D-Ribose 5-phosphate <=> D-Ribulose 5-phosphate (R01056, EC 5.3.1.6). Catalysed by ribose 5-phosphate isomerase A: rpiA (E8A73_028085), rpiA (E8A73_045190).

## Citrate cycle, first carbon oxidation, oxaloacetate => 2-oxoglutarate (module M00010, complete in this genome)
1. Oxaloacetate + Acetyl-CoA => Citrate. Citrate + CoA <=> Acetyl-CoA + H2O + Oxaloacetate (R00351, EC 2.3.3.1). Catalysed by citrate synthase: E8A73_011370, E8A73_041800, E8A73_041805.
2. Citrate => Isocitrate. Citrate <=> cis-Aconitate + H2O (R01325, EC 4.2.1.3). Catalysed by aconitate hydratase A / 2-methylisocitrate dehydratase: acnA (E8A73_013745). Then: Isocitrate <=> cis-Aconitate + H2O (R01900, EC 4.2.1.3). Catalysed by aconitate hydratase A / 2-methylisocitrate dehydratase: acnA. Alternatively: Citrate <=> Isocitrate (R01324, EC 4.2.1.3). Catalysed by aconitate hydratase A / 2-methylisocitrate dehydratase: acnA.
3. Isocitrate => 2-Oxoglutarate. Isocitrate + NADP+ <=> Oxalosuccinate + NADPH + H+ (R01899, EC 1.1.1.42). Catalysed by isocitrate dehydrogenase: icd (E8A73_025740). Then: Oxalosuccinate <=> 2-Oxoglutarate + CO2 (R00268, EC 1.1.1.42). Catalysed by isocitrate dehydrogenase: icd. Alternatively: Isocitrate + NADP+ <=> 2-Oxoglutarate + CO2 + NADPH + H+ (R00267, EC 1.1.1.42). Catalysed by isocitrate dehydrogenase: icd.

## Proline biosynthesis, glutamate => proline (module M00015, complete in this genome)
1. L-Glutamate => L-Glutamyl 5-phosphate. ATP + L-Glutamate <=> ADP + L-Glutamyl 5-phosphate (R00239, EC 2.7.2.11). Catalysed by glutamate 5-kinase: proB (E8A73_012840).
2. L-Glutamyl 5-phosphate => L-Glutamate 5-semialdehyde. L-Glutamate 5-semialdehyde + Orthophosphate + NADP+ <=> L-Glutamyl 5-phosphate + NADPH + H+ (R03313, EC 1.2.1.41). Catalysed by glutamate-5-semialdehyde dehydrogenase: E8A73_034080.
3. L-Glutamate 5-semialdehyde => (S)-1-Pyrroline-5-carboxylate. L-Glutamate 5-semialdehyde <=> (S)-1-Pyrroline-5-carboxylate + H2O (R03314). Non-enzymatic.
4. (S)-1-Pyrroline-5-carboxylate => L-Proline. L-Proline + NADP+ <=> (S)-1-Pyrroline-5-carboxylate + NADPH + H+ (R01251, EC 1.5.1.2). Catalysed by pyrroline-5-carboxylate reductase: proC (E8A73_047505).

## Arginine biosynthesis, ornithine => arginine (module M00844, complete in this genome)
1. Carbamoyl phosphate + L-Ornithine => L-Citrulline. Carbamoyl phosphate + L-Ornithine <=> Orthophosphate + L-Citrulline (R01398, EC 2.1.3.3). Catalysed by ornithine carbamoyltransferase: argF (E8A73_017510).
2. L-Citrulline + L-Aspartate => N-(L-Arginino)succinate. ATP + L-Citrulline + L-Aspartate <=> AMP + Diphosphate + N-(L-Arginino)succinate (R01954, EC 6.3.4.5). Catalysed by argininosuccinate synthase: argG (E8A73_021740).
3. N-(L-Arginino)succinate => L-Arginine + Fumarate. N-(L-Arginino)succinate <=> Fumarate + L-Arginine (R01086, EC 4.3.2.1). Catalysed by argininosuccinate lyase: argH (E8A73_028090).

## Cysteine biosynthesis, serine => cysteine (module M00021, complete in this genome)
1. L-Serine => O-Acetyl-L-serine. L-Serine + Acetyl-CoA <=> O-Acetyl-L-serine + CoA (R00586, EC 2.3.1.30). Catalysed by serine O-acetyltransferase: E8A73_024955.
2. O-Acetyl-L-serine + Hydrogen sulfide => L-Cysteine. O-Acetyl-L-serine + Hydrogen sulfide <=> L-Cysteine + Acetate (R00897, EC 2.5.1.47). Catalysed by cysteine synthase: E8A73_013615, cysK (E8A73_024160), cysK (E8A73_024960), cysK (E8A73_030490), E8A73_045710.

## Cysteine biosynthesis, homocysteine + serine => cysteine (module M00338, complete in this genome)
1. L-Serine + L-Homocysteine => L-Cystathionine. L-Serine + L-Homocysteine <=> L-Cystathionine + H2O (R01290, EC 4.2.1.22). Catalysed by cystathionine beta-synthase: E8A73_017660.
2. L-Cystathionine => L-Cysteine. L-Cystathionine + H2O <=> L-Cysteine + Ammonia + 2-Oxobutanoate (R01001, EC 4.4.1.1). Catalysed by cystathionine gamma-lyase: E8A73_024300, E8A73_040800.

## Methionine biosynthesis, aspartate => homoserine => methionine (module M00017, partly present)
1. L-Aspartate => 4-Phospho-L-aspartate. Reaction R00480 (E8A73_023625, E8A73_031320, thrA), as in step 1 of module M00016.
2. 4-Phospho-L-aspartate => L-Aspartate 4-semialdehyde. Reaction R02291 (E8A73_043005), as in step 2 of module M00016.
3. L-Aspartate 4-semialdehyde => L-Homoserine. Reaction R01773 (thrA), as in step 3 of module M00018. Alternatively: Reaction R01775 (thrA), as in step 3 of module M00018.
4. L-Homoserine => O-Succinyl-L-homoserine. Reaction R01777. No gene is listed for this step.
5. O-Succinyl-L-homoserine => L-Cystathionine. O-Succinyl-L-homoserine + L-Cysteine <=> L-Cystathionine + Succinate (R03260, EC 2.5.1.48). Catalysed by cystathionine gamma-synthase: E8A73_006835.
6. From the product of step 3: L-Homoserine => O-Phospho-L-homoserine. Reaction R01771 (E8A73_019325), as in step 4 of module M00018.
7. O-Phospho-L-homoserine => L-Cystathionine. Reaction R13363. No gene is listed for this step.
8. L-Cystathionine => L-Homocysteine. Reaction R01286. No gene is listed for this step.
9. L-Homocysteine => L-Methionine. 5-Methyltetrahydrofolate + L-Homocysteine <=> Tetrahydrofolate + L-Methionine (R00946, EC 2.1.1.13). Catalysed by 5-methyltetrahydrofolate--homocysteine methyltransferase: E8A73_002315; methionine synthase / methylenetetrahydrofolate reductase (NADH): E8A73_016290.

## Arginine biosynthesis, glutamate => acetylcitrulline => arginine (module M00845, partly present)
1. L-Glutamate => N-Acetyl-L-glutamate. Acetyl-CoA + L-Glutamate <=> CoA + N-Acetyl-L-glutamate (R00259, EC 2.3.1.1). Catalysed by glutamate N-acetyltransferase / amino-acid N-acetyltransferase: argJ (E8A73_016360).
2. N-Acetyl-L-glutamate => N-Acetyl-L-glutamate 5-phosphate. Reaction R02649. No gene is listed for this step.
3. N-Acetyl-L-glutamate 5-phosphate => N-Acetyl-L-glutamate 5-semialdehyde. N-Acetyl-L-glutamate 5-semialdehyde + Orthophosphate + NADP+ <=> N-Acetyl-L-glutamate 5-phosphate + NADPH + H+ (R03443, EC 1.2.1.38). Catalysed by N-acetyl-gamma-glutamyl-phosphate reductase: argC (E8A73_016365).
4. N-Acetyl-L-glutamate 5-semialdehyde => N-Acetylornithine. N-Acetylornithine + 2-Oxoglutarate <=> N-Acetyl-L-glutamate 5-semialdehyde + L-Glutamate (R02283, EC 2.6.1.11). Catalysed by acetylornithine/N-succinyldiaminopimelate aminotransferase: E8A73_017515.
5. N-Acetylornithine + Carbamoyl phosphate => N-Acetyl-L-citrulline. Reaction R07245. No gene is listed for this step.
6. N-Acetyl-L-citrulline => L-Citrulline. N-Acetyl-L-citrulline + H2O <=> Acetate + L-Citrulline (R09107, EC 3.5.1.16). Catalysed by acetylornithine deacetylase: E8A73_036260.
7. L-Citrulline + L-Aspartate => N-(L-Arginino)succinate. Reaction R01954 (argG), as in step 2 of module M00844.
8. N-(L-Arginino)succinate => L-Arginine + Fumarate. Reaction R01086 (argH), as in step 3 of module M00844.

## Ornithine biosynthesis, glutamate => ornithine (module M00028, partly present)
1. L-Glutamate => N-Acetyl-L-glutamate. Reaction R00259 (argJ), as in step 1 of module M00845.
2. N-Acetyl-L-glutamate => N-Acetyl-L-glutamate 5-phosphate. Reaction R02649. No gene is listed for this step.
3. N-Acetyl-L-glutamate 5-phosphate => N-Acetyl-L-glutamate 5-semialdehyde. Reaction R03443 (argC), as in step 3 of module M00845.
4. N-Acetyl-L-glutamate 5-semialdehyde => N-Acetylornithine. Reaction R02283 (E8A73_017515), as in step 4 of module M00845.
5. N-Acetylornithine => L-Ornithine. N-Acetylornithine + H2O <=> Acetate + L-Ornithine (R00669, EC 3.5.1.16). Catalysed by acetylornithine deacetylase: E8A73_036260. Alternatively: N-Acetylornithine + L-Glutamate <=> L-Ornithine + N-Acetyl-L-glutamate (R02282, EC 2.3.1.35). Catalysed by glutamate N-acetyltransferase / amino-acid N-acetyltransferase: argJ.

## Serine biosynthesis, glycerate-3P => serine (module M00020, partly present)
1. 3-Phospho-D-glycerate <=> 3-Phosphonooxypyruvate. 3-Phospho-D-glycerate + NAD+ <=> 3-Phosphonooxypyruvate + NADH + H+ (R01513, EC 1.1.1.95). Catalysed by D-3-phosphoglycerate dehydrogenase / 2-oxoglutarate reductase: serA (E8A73_040705), E8A73_042830.
2. 3-Phosphonooxypyruvate <=> O-Phospho-L-serine. O-Phospho-L-serine + 2-Oxoglutarate <=> 3-Phosphonooxypyruvate + L-Glutamate (R04173, EC 2.6.1.52). Catalysed by phosphoserine aminotransferase: serC (E8A73_039610).
3. O-Phospho-L-serine => L-Serine. Reaction R00582. No gene is listed for this step.

## Further reactions
- 3-Methyl-2-oxobutanoic acid <=> L-Valine. L-Valine + 2-Oxoglutarate <=> 3-Methyl-2-oxobutanoic acid + L-Glutamate (R01214, EC 2.6.1.42). Catalysed by branched-chain amino acid aminotransferase: E8A73_009750, E8A73_010065.
- (S)-3-Methyl-2-oxopentanoic acid <=> L-Isoleucine. L-Isoleucine + 2-Oxoglutarate <=> (S)-3-Methyl-2-oxopentanoic acid + L-Glutamate (R02199, EC 2.6.1.42). Catalysed by branched-chain amino acid aminotransferase: E8A73_009750, E8A73_010065.
- L-Threonine => 2-Oxobutanoate. L-Threonine <=> 2-Oxobutanoate + Ammonia (R00996, EC 4.3.1.19). Catalysed by threonine dehydratase: E8A73_029730, E8A73_041330.
- L-Methionine => S-Adenosyl-L-methionine. Orthophosphate + Diphosphate + S-Adenosyl-L-methionine <=> ATP + L-Methionine + H2O (R00177, EC 2.5.1.6). Catalysed by S-adenosylmethionine synthetase: metK (E8A73_018645).
- D-Fructose 6-phosphate <=> D-Fructose 1,6-bisphosphate. ATP + D-Fructose 6-phosphate <=> ADP + D-Fructose 1,6-bisphosphate (R00756, EC 2.7.1.11). Catalysed by 6-phosphofructokinase 1: E8A73_029860; ATP-dependent phosphofructokinase / diphosphate-dependent phosphofructokinase: E8A73_016120, E8A73_047480.
- D-Fructose 1,6-bisphosphate <=> D-Glyceraldehyde 3-phosphate. D-Fructose 1,6-bisphosphate <=> Glycerone phosphate + D-Glyceraldehyde 3-phosphate (R01068, EC 4.1.2.13). Catalysed by fructose-bisphosphate aldolase, class I: E8A73_001775.
- (R)-2-Methylmalate => 2-Methylmaleate. (R)-2-Methylmalate <=> 2-Methylmaleate + H2O (R03896, EC 4.2.1.35). Catalysed by 3-isopropylmalate/(R)-2-methylmalate dehydratase large subunit: E8A73_011660.
- 2-Methylmaleate => D-erythro-3-Methylmalate. 2-Methylmaleate + H2O <=> D-erythro-3-Methylmalate (R03898, EC 4.2.1.35). Catalysed by 3-isopropylmalate/(R)-2-methylmalate dehydratase large subunit: E8A73_011660.
- D-erythro-3-Methylmalate => 2-Oxobutanoate. 2-Oxobutanoate + CO2 + NADH + H+ <=> D-erythro-3-Methylmalate + NAD+ (R00994, EC 1.1.1.85). Catalysed by 3-isopropylmalate dehydrogenase: E8A73_013795.
- Chorismate <=> Prephenate (R01715, EC 5.4.99.5). Catalysed by chorismate mutase / prephenate dehydratase: E8A73_039760.
- Prephenate => Phenylpyruvate. Prephenate <=> Phenylpyruvate + H2O + CO2 (R01373, EC 4.2.1.51). Catalysed by chorismate mutase / prephenate dehydratase: E8A73_039760.
- Phenylpyruvate => L-Phenylalanine. L-Phenylalanine + 2-Oxoglutarate <=> Phenylpyruvate + L-Glutamate (R00694, EC 2.6.1.1, 2.6.1.9). Catalysed by aspartate aminotransferase: E8A73_031665, E8A73_041100; histidinol-phosphate aminotransferase: hisC.
- 3-(4-Hydroxyphenyl)pyruvate => L-Tyrosine. L-Tyrosine + 2-Oxoglutarate <=> 3-(4-Hydroxyphenyl)pyruvate + L-Glutamate (R00734, EC 2.6.1.1, 2.6.1.9). Catalysed by aspartate aminotransferase: E8A73_031665, E8A73_041100; histidinol-phosphate aminotransferase: hisC.
- L-Arogenate => L-Phenylalanine. L-Arogenate <=> L-Phenylalanine + H2O + CO2 (R00691, EC 4.2.1.51). Catalysed by chorismate mutase / prephenate dehydratase: E8A73_039760.
- D-Ribose 5-phosphate => 5-Phospho-alpha-D-ribose 1-diphosphate. ATP + D-Ribose 5-phosphate <=> AMP + 5-Phospho-alpha-D-ribose 1-diphosphate (R01049, EC 2.7.6.1). Catalysed by ribose-phosphate pyrophosphokinase: E8A73_003595, prs (E8A73_048220).
- alpha-Isopropylmalate => (2R,3S)-3-Isopropylmalate. (2R,3S)-3-Isopropylmalate <=> alpha-Isopropylmalate (R10170, EC 4.2.1.33). Catalysed by 3-isopropylmalate/(R)-2-methylmalate dehydratase large subunit: E8A73_011660.
- (2R,3S)-3-Isopropylmalate => 4-Methyl-2-oxopentanoate. (2R,3S)-3-Isopropylmalate + NAD+ <=> 4-Methyl-2-oxopentanoate + CO2 + NADH + H+ (R10052, EC 1.1.1.85). Catalysed by 3-isopropylmalate dehydrogenase: E8A73_013795.
- L-Aspartate <=> Oxaloacetate. L-Aspartate + 2-Oxoglutarate <=> Oxaloacetate + L-Glutamate (R00355, EC 2.6.1.1). Catalysed by aspartate aminotransferase: E8A73_031665, E8A73_041100.
- L-Aspartate => L-Asparagine. ATP + L-Aspartate + L-Glutamine + H2O <=> AMP + Diphosphate + L-Asparagine + L-Glutamate (R00578, EC 6.3.5.4). Catalysed by asparagine synthase (glutamine-hydrolysing): asnB (E8A73_018805), E8A73_029510.
- L-Glutamate => L-Glutamine. ATP + L-Glutamate + Ammonia <=> ADP + Orthophosphate + L-Glutamine (R00253, EC 6.3.1.2). Catalysed by glutamine synthetase: glnA (E8A73_018100), E8A73_035830.
- L-Glutamine => L-Glutamate. 2 L-Glutamate + NADP+ <=> L-Glutamine + 2-Oxoglutarate + NADPH + H+ (R00114, EC 1.4.1.13). Catalysed by glutamate synthase (NADPH) large chain: gltB (E8A73_032380); glutamate synthase (NADPH) small chain: E8A73_032375.
- L-Threonine <=> Glycine. L-Threonine <=> Glycine + Acetaldehyde (R00751, EC 4.1.2.48). Catalysed by threonine aldolase: ltaE (E8A73_002260).
- Glycine <=> L-Serine. 5,10-Methylenetetrahydrofolate + Glycine + H2O <=> Tetrahydrofolate + L-Serine (R00945, EC 2.1.2.1). Catalysed by glycine hydroxymethyltransferase: E8A73_027335.
- L-Serine => Pyruvate. L-Serine <=> Pyruvate + Ammonia (R00220, EC 4.3.1.17, 4.3.1.19). Catalysed by L-serine dehydratase: E8A73_039010; threonine dehydratase: E8A73_029730, E8A73_041330.
- 2-Oxoglutarate <=> L-Glutamate. L-Alanine + 2-Oxoglutarate <=> Pyruvate + L-Glutamate (R00258, EC 2.6.1.2). Catalysed by alanine-synthesizing transaminase: E8A73_002100.
- (S)-1-Pyrroline-5-carboxylate => L-Proline. L-Proline + NAD+ <=> (S)-1-Pyrroline-5-carboxylate + NADH + H+ (R01248, EC 1.5.1.2). Catalysed by pyrroline-5-carboxylate reductase: proC.
- O-Phospho-L-serine => L-Cysteine. O-Phospho-L-serine + Hydrogen sulfide <=> L-Cysteine + Orthophosphate (R07274, EC 2.5.1.47). Catalysed by cysteine synthase: E8A73_013615, cysK, E8A73_045710.
- O-Acetyl-L-serine => S-Sulfo-L-cysteine. O-Acetyl-L-serine + Thiosulfate <=> S-Sulfo-L-cysteine + Acetate (R03132, EC 2.5.1.144). Catalysed by S-sulfo-L-cysteine synthase (O-acetyl-L-serine-dependent): E8A73_024140.
- L-Histidinol => L-Histidine. L-Histidinol + 2 NAD+ + H2O <=> L-Histidine + 2 NADH + 2 H+ (R01158, EC 1.1.1.23). Catalysed by histidinol dehydrogenase: hisD.
- L-Leucine <=> 4-Methyl-2-oxopentanoate. L-Leucine + 2-Oxoglutarate <=> 4-Methyl-2-oxopentanoate + L-Glutamate (R01090, EC 2.6.1.42). Catalysed by branched-chain amino acid aminotransferase: E8A73_009750, E8A73_010065.

## Modules complete in this genome
- Cysteine biosynthesis, serine => cysteine (M00021)
- Shikimate pathway, phosphoenolpyruvate + erythrose-4P => chorismate (M00022)
- Tryptophan biosynthesis, chorismate => tryptophan (M00023)
- Histidine biosynthesis, PRPP => histidine (M00026)
- Cysteine biosynthesis, homocysteine + serine => cysteine (M00338)
- Citrate cycle, first carbon oxidation, oxaloacetate => 2-oxoglutarate (M00010)
- Glycolysis, core module involving three-carbon compounds (M00002)
- PRPP biosynthesis, ribose-5P => PRPP (M00005)
- Pentose phosphate pathway, non-oxidative phase, fructose-6P => ribose-5P (M00007)
- Proline biosynthesis, glutamate => proline (M00015)
- Lysine biosynthesis, succinyl-DAP pathway, aspartate => lysine (M00016)
- Threonine biosynthesis, aspartate => homoserine => threonine (M00018)
- Arginine biosynthesis, ornithine => arginine (M00844)
